61645.240 (emmamglass/ProbioticsAndWomensHealth): Pentose phosphate pathway
Organism: Enterobacter asburiae
26 reactions and 50 genes.
The model file names no subsystems; reactions are grouped by the subsystem or pathway that their identifiers have in BiGG, VMH, KEGG or MetaCyc, so a group may be only a fragment of its pathway.
The model names genes by KEGG entries, such as eau:DI57_12425. These are probably homologs, not this organism's own genes.

- Ribose 1-phosphate <=> alpha-D-Ribose 5-phosphate in the cytosol. Phosphoglucomutase (EC 5.4.2.2, 5.4.2.7), encoded by eau:DI57_12425 or salx:SALLE_v1c03860 or enx:NI40_003080.
- D-Xylulose5-phosphate + alpha-D-Ribose 5-phosphate <=> Sedoheptulose7-phosphate + Glyceraldehyde3-phosphate in the cytosol. Transketolase (EC 2.2.1.1), encoded by eau:DI57_03675 or eau:DI57_03095 or apv:Apar_0129 or enx:NI40_018275 or enx:NI40_015635.
- D-Xylulose5-phosphate + D-Erythrose4-phosphate <=> 6-O-phosphonato-beta-D-fructofuranose + Glyceraldehyde3-phosphate in the cytosol. D-Fructose 6-phosphate:D-glyceraldehyde-3-phosphate glycolaldehyde transferase (EC 2.2.1.1), encoded by eau:DI57_03675 or eau:DI57_03095 or apv:Apar_0129 or enx:NI40_018275 or enx:NI40_015635.
- Glyceraldehyde3-phosphate + Sedoheptulose7-phosphate <=> D-fructose-6-phosphate + D-Erythrose4-phosphate in the cytosol. Transaldolase (EC 2.2.1.2), encoded by cthm:CFE_0318 or enx:NI40_016145 or mhd:Marky_1231 or enx:NI40_003215.
- deoxyribose-5-phosphate <=> Acetaldehyde + Glyceraldehyde3-phosphate in the cytosol. 2-Deoxy-D-Ribose-5-Phosphate Acetaldehyde-Lyase (D-Glyceraldehyde-3-Phosphate-Forming) (EC 4.1.2.4), encoded by ekb:BFV64_02890 or tid:Thein_0176.
- 2-Keto-3-deoxy-6-phosphogluconate <=> Pyruvate + Glyceraldehyde3-phosphate in the cytosol. 2-Dehydro-3-Deoxy-D-Gluconate-6-Phosphate D-Glyceraldehyde-3-Phosphate-Lyase (EC 4.1.2.-, 4.1.2.14), encoded by str:Sterm_3865 or ecln:ECNIH4_09325.
- D-arabino-6-Phospho-hex-3-ulose <=> 6-O-phosphonato-beta-D-fructofuranose in the cytosol. D-Arabino-Hex-3-Ulose-6-Phosphate Isomerase (EC 5.3.1.27), encoded by msi:Msm_1391.
- 2-keto-3-deoxygluconate + ATP <=> 2-Dehydro-3-deoxy-D-galactonate 6-phosphate + ADP + H+ in the cytosol. ATP:2-dehydro-3-deoxy-D-gluconate 6-phosphotransferase (EC 2.7.1.45), encoded by llp:GH975_03455 or enx:NI40_021050 or enx:NI40_000830 or pse:NH8B_4087.
- D-Ribose + ATP <=> ADP + H+ + ribose-5-phosphate in the cytosol. Ribokinase (EC 2.7.1.15), encoded by amq:AMETH_1761 or efe:EFER_0074 or eau:DI57_18670 or dzc:W909_18640 or rah:Rahaq_3574 or lne:FZC33_09500 or mbj:KQ51_01759 or sera:Ser39006_001455.
- ribose-5-phosphate <=> D-Ribulose5-phosphate in the cytosol. 5-phosphoribose isomerase (EC 5.3.1.6), encoded by dfg:B0537_15720 or ecln:ECNIH4_04365 or pcay:FRD00_24375 or hor:Hore_17930.
- 6-Phospho-D-gluconate + NADP <=> NADPH + CO2 + D-Ribulose5-phosphate in the cytosol. Phosphogluconate Dehydrogenase (Decarboxylating) (EC 1.1.1.351, 1.1.1.44), encoded by snu:SPNA45_01674 or enx:NI40_014510 or mkr:MKOR_00050.
- D-Ribulose5-phosphate <=> D-Xylulose5-phosphate in the cytosol. Erythrose-4-Phosphate Epimerase (EC 5.1.3.1), encoded by eau:DI57_20195.
- ATP + ribose-5-phosphate <=> AMP + H+ + PRPP in the cytosol. 5-phosphoribose pyrophosphorylase (EC 2.7.6.1), encoded by enc:ECL_01593.
- Ribose 1,5-bisphosphate + ATP + H+ <=> ADP + PRPP in the cytosol. ATP:ribose-1,5-bisphosphate phosphotransferase (EC 2.7.4.23), encoded by enx:NI40_001770.
- Glycerate + ATP <=> ADP + H+ + 2-Phospho-D-glycerate in the cytosol. ATP:(R)-glycerate 2-phosphotransferase (EC 2.7.1.-, 2.7.1.165, 2.7.1.31), encoded by enx:NI40_017730.
- deoxyribose-1-phosphate <=> deoxyribose-5-phosphate in the cytosol. 2-Deoxy-D-ribose 1-phosphate 1,5-phosphomutase (EC 5.4.2.7), encoded by enx:NI40_003080.
- deoxyribose-5-phosphate + ADP + H+ <=> Thyminose + ATP in the cytosol. Deoxyribokinase (EC 2.7.1.15), encoded by amq:AMETH_1761 or efe:EFER_0074 or eau:DI57_18670 or dzc:W909_18640 or rah:Rahaq_3574 or lne:FZC33_09500 or mbj:KQ51_01759 or sera:Ser39006_001455.
- NADP + beta-D-Glucose <=> Gluconolactone + NADPH + H+ in the cytosol. beta-D-Glucose:NADP+ 1-oxoreductase (EC 1.1.1.119, 1.1.1.47), encoded by ttr:Tter_2119.
- NAD + beta-D-Glucose <=> NADH + H+ + Gluconolactone in the cytosol. beta-D-Glucose:NAD+ 1-oxoreductase (EC 1.1.1.118, 1.1.1.47), encoded by ttr:Tter_2119.
- H2O + Gluconolactone <=> GLCN + H+ in the cytosol. D-Glucono-1,5-lactone lactonohydrolase (EC 3.1.1.17), encoded by psl:Psta_4204.
- NADP + GLCN <=> 2-Dehydro-D-gluconate + NADPH + H+ in the cytosol. D-Gluconate:Nadp+ 2-Oxidoreductase (EC 1.1.1.215), encoded by enx:NI40_000820.
- ATP + GLCN <=> ADP + H+ + 6-Phospho-D-gluconate in the cytosol. Gluconokinase (EC 2.7.1.12), encoded by eau:DI57_17080.
- 6-phospho-D-glucono-1-5-lactone + H2O <=> H+ + 6-Phospho-D-gluconate in the cytosol. 6-Phosphogluconolactonase (EC 3.1.1.31), encoded by enx:NI40_002470 or ern:BFV67_06240.
- 6-Phospho-D-gluconate => H2O + 2-Dehydro-3-deoxy-D-galactonate 6-phosphate in the cytosol. 6-Phospho-D-gluconate hydro-lyase(2-dehydro-3-deoxy-6-phospho-D-gluconate-forming) (EC 4.2.1.12), encoded by enx:NI40_013610.
- Q + ALPHA-D-GLUCOSE <=> Gluconolactone + QH2 in the cytosol. D-glucose:ubiquinone oxidoreductase (EC 1.1.5.2), encoded by hma:pNG7073 or enx:NI40_003690.
- NADP + beta-D-Glucose 6-phosphate <=> NADPH + H+ + 6-phospho-D-glucono-1-5-lactone in the cytosol. 6-phosphoglucose dehydrogenase (EC 1.1.1.49), encoded by eau:DI57_05565.